Glycerophospholipid metabolism in Lactobacillus rhamnosus (strain ATCC 53103 / GG)
Subsystem of Path2Models BMID000000142023, a genome-scale metabolic model of Lactobacillus rhamnosus (strain ATCC 53103 / GG). It holds 17 reactions and 25 genes.
The model assigns no subsystems; reactions are grouped by the KEGG pathway of their KEGG reaction, so a group may be only a fragment of its pathway. Arrows are two-way because the pipeline did not curate directions.

- H(+) + NADH(2-) + glycerone phosphate <=> sn-glycerol 3-phosphate(2-) + NAD(+) in the intracellular. sn-Glycerol-3-phosphate:NAD+ 2-oxidoreductase (EC 1.1.1.261, 1.1.1.8, 1.1.1.94), encoded by LGG_00919 or MetaCyc_GCGS_626_MONOMER or MetaCyc_GCGS_915_MONOMER. KEGG R00842.
- CoA + 1-acyl-sn-glycerol 3-phosphate <=> acyl-CoA + sn-glycerol 3-phosphate(2-) in the intracellular. acyl-CoA:sn-glycerol-3-phosphate 1-O-acyltransferase (EC 2.3.1.15), encoded by LGG_01418 or LGG_01659. KEGG R00851.
- a 1,2-diacylglycerol-3-phosphate + CoA <=> 1-acyl-sn-glycerol 3-phosphate + acyl-CoA in the intracellular. acyl-CoA:1-acyl-sn-glycerol-3-phosphate 2-O-acyltransferase (EC 2.3.1.51), encoded by LGG_01631 or MetaCyc_GCGS_993_MONOMER or MetaCyc_GCGS_996_MONOMER or MetaCyc_GCGS_1611_MONOMER. KEGG R02241.
- H2O + sn-glycero-3-phosphoethanolamine zwitterion <=> H(+) + ethanolamine + sn-glycerol 3-phosphate(2-) in the intracellular. sn-Glycero-3-phosphoethanolamine glycerophosphohydrolase (EC 3.1.4.2, 3.1.4.46), encoded by LGG_00799 or LGG_01790 or LGG_02766. KEGG R01470.
- H(+) + NADPH + glycerone phosphate <=> NADP(+) + sn-glycerol 3-phosphate(2-) in the intracellular. sn-Glycerol-3-phosphate:NADP+ 2-oxidoreductase (EC 1.1.1.261, 1.1.1.94), encoded by LGG_00919 or MetaCyc_GCGS_626_MONOMER or MetaCyc_GCGS_915_MONOMER. KEGG R00844.
- H2O + L-alpha-glycerophosphocholine <=> H(+) + sn-glycerol 3-phosphate(2-) + choline in the intracellular. sn-Glycero-3-phosphocholine glycerophosphohydrolase (EC 3.1.4.2, 3.1.4.46), encoded by LGG_00799 or LGG_01790 or LGG_02766. KEGG R01030.
- H(+) + CMP + 3-(3-sn-phosphatidyl)-sn-glycerol 1-phosphate <=> a CDP-diacylglycerol + sn-glycerol 3-phosphate(2-) in the intracellular. CDP-diacylglycerol:sn-glycerol-3-phosphate 3-phosphatidyltransferase (EC 2.7.8.5), encoded by LGG_00887 or MetaCyc_GCGS_883_MONOMER or MetaCyc_GCGS_1265_MONOMER. KEGG R01801.
- H(+) + diphosphate(3-) + a CDP-diacylglycerol <=> H(+) + a 1,2-diacylglycerol-3-phosphate + CTP(3-) in the intracellular. CTP:phosphatidate cytidyltransferase (EC 2.7.7.41), encoded by LGG_01620. KEGG R01799.
- H(+) + a 1,2-diacylglycerol-3-phosphate + ADP <=> ATP + 1,2-diacyl-sn-glycerol in the intracellular. ATP:1,2-diacylglycerol 3-phosphotransferase (EC 2.7.1.107), encoded by LGG_01552 or MetaCyc_GCGS_1299_MONOMER or MetaCyc_GCGS_1532_MONOMER or MetaCyc_GCGS_1966_MONOMER. KEGG R02240.
- 1,2-diacyl-sn-glycerol + phosphate <=> a 1,2-diacylglycerol-3-phosphate + H2O in the intracellular. 1,2-diacyl-sn-glycerol 3-phosphate phosphohydrolase (EC 3.1.3.4, 3.1.3.81), encoded by LGG_01552. KEGG R02239.
- H(+) + a 1,2-diacylglycerol-3-phosphate + CDP <=> 1,2-diacyl-sn-glycerol + CTP(3-) in the intracellular. CTP:1,2-diacyl-sn-glycerol 3-phosphotransferase (EC 2.7.1.174), encoded by LGG_01552. KEGG R09944.
- H(+) + CMP + a cardiolipin <=> a CDP-diacylglycerol + sn-glycerol 3-phosphate(2-) in the intracellular. CDP-diacylglycerol:phosphatidylglycerol 3-phosphatidyltransferase (EC 2.7.8.-, 2.7.8.5), encoded by LGG_01274 or LGG_01469 or MetaCyc_GCGS_1265_MONOMER or MetaCyc_GCGS_1455_MONOMER. KEGG R02030.
- H(+) + CMP + 3-sn-phosphatidyl-L-serine <=> a CDP-diacylglycerol + L-serine in the intracellular. CDP-diacylglycerol:L-serine 3-phosphatidyltransferase (EC 2.7.8.8), encoded by MetaCyc_GCGS_1265_MONOMER. KEGG R01800.
- alditol + a cardiolipin <=> 2 sn-glycerol 3-phosphate(2-) in the intracellular. R07390 (EC 2.7.8.-), encoded by LGG_01274 or LGG_01469 or MetaCyc_GCGS_1265_MONOMER or MetaCyc_GCGS_1455_MONOMER. KEGG R07390.
- H2O + 3-(3-sn-phosphatidyl)-sn-glycerol 1-phosphate <=> sn-glycerol 3-phosphate(2-) + phosphate in the intracellular. Phosphatidylglycerophosphate phosphohydrolase (EC 3.1.3.27), encoded by MetaCyc_GCGS_791_MONOMER. KEGG R02029.
- H(+) + 3-sn-phosphatidyl-L-serine <=> CO(2) + sn-glycero-3-phosphoethanolamine zwitterion in the intracellular. Phsophatidyl-L-serine carboxy-lyase (EC 4.1.1.65), no gene assigned. KEGG R02055.
- H2O + 2-acylglycerophosphocholine <=> H(+) + L-alpha-glycerophosphocholine + fatty acid anion in the intracellular. R02744 (EC 3.1.1.5), encoded by MetaCyc_GCGS_1388_MONOMER. KEGG R02744, R02747.